# Nitrogen cycle - Pasteurella multocida subsp. multocida HN06
KEGG pathway pmv01310
Organism: Pasteurella multocida subsp. multocida HN06 (Prokaryotes > Bacteria > other Gammaproteobacteria > Pasteurella)
Derived from the reference map by orthology, which does not show that the pathway is active here.
Class: Pathway map

## Dissimilatory nitrate reduction, nitrate => ammonia (module M00530, partly present)
1. Nitrate => Nitrite. Nitrite + Acceptor + H2O <=> Nitrate + Reduced acceptor (R00798, EC 1.7.99.-). Catalysed by nitrate reductase (cytochrome): napA (PMCN06_1859); nitrate reductase (cytochrome), electron transfer subunit: napB (PMCN06_1862). Alternatively: 2 Ferrocytochrome + Nitrate <=> 2 Ferricytochrome + Nitrite + H2O (R03071, EC 1.9.6.1). Catalysed by nitrate reductase (cytochrome): napA.
2. Nitrite => Ammonia. Ammonia + 2 H2O + 6 Ferricytochrome c <=> Nitrite + 6 Ferrocytochrome c + 6 H+ (R05712, EC 1.7.2.2). Catalysed by nitrite reductase (cytochrome c-552): nrfA (PMCN06_1287).
